NL_bin_38_pep (JianfengLiu1/Biohydrogen_GEMs_iMeta): Arginine and proline metabolism
Organism: an organism or community that the file does not name
17 reactions and 12 genes.
The model file names no subsystems; reactions are grouped by the subsystem or pathway that their identifiers have in BiGG, VMH, KEGG or MetaCyc, so a group may be only a fragment of its pathway.

1. Acetylornithine deacetylase, EC 3.5.1.14, 3.5.1.16
   N2-Acetyl-L-ornithine + H2O => Acetate + Ornithine  (cytosol)
   Genes: NL_bin_38_GM000110

2. Ornithine carbamoyltransferase, EC 2.1.3.3
   Carbamoyl phosphate + Ornithine <=> L-Citrulline + H+ + Phosphate  (cytosol)
   Genes: NL_bin_38_GM000534

3. Argininosuccinate synthase, EC 6.3.4.5
   L-Aspartate + ATP + L-Citrulline => AMP + N(omega)-(L-Arginino)succinate + H+ + Diphosphate  (cytosol)
   Genes: NL_bin_38_GM000698

4. Argininosuccinate lyase, EC 4.3.2.1
   N(omega)-(L-Arginino)succinate <=> L-Arginine + Fumarate  (cytosol)
   Genes: NL_bin_38_GM000699

5. Arginine decarboxylase, EC 4.1.1.19
   L-Arginine + H+ => Agmatine + CO2  (cytosol)
   Genes: NL_bin_38_GM001458

6. Agmatinase, EC 3.5.3.11
   Agmatine + H2O => Putrescine + Urea  (cytosol)

7. Ornithine Decarboxylase, EC 4.1.1.17
   H+ + Ornithine => CO2 + Putrescine  (cytosol)
   Genes: NL_bin_38_GM001458

8. Acetylornithine transaminase, EC 2.6.1.11
   N2-Acetyl-L-ornithine + 2-Oxoglutarate <=> N-Acetyl-L-glutamate 5-semialdehyde + L-Glutamate  (cytosol)

9. N-acetyl-g-glutamyl-phosphate reductase, EC 1.2.1.38
   N-Acetyl-L-glutamate 5-semialdehyde + NADP+ + Phosphate <=> N-Acetyl-L-glutamyl 5-phosphate + H+ + NADPH  (cytosol)
   Genes: NL_bin_38_GM000668

10. N-acetylglutamate synthase, EC 2.3.1.1
   Acetyl-CoA + L-Glutamate => N-Acetyl-L-glutamate + CoA + H+  (cytosol)
   Genes: NL_bin_38_GM000667

11. Acetylglutamate kinase, EC 2.7.2.8
   N-Acetyl-L-glutamate + ATP => N-Acetyl-L-glutamyl 5-phosphate + ADP  (cytosol)
   Genes: NL_bin_38_GM000666

12. Glutamate 5-kinase, EC 2.7.2.11
   ATP + L-Glutamate => ADP + L-Glutamate 5-phosphate  (cytosol)
   Genes: NL_bin_38_GM000587

13. Glutamate-5-semialdehyde dehydrogenase, EC 1.2.1.41
   L-Glutamate 5-phosphate + H+ + NADPH => L-Glutamate 5-semialdehyde + NADP+ + Phosphate  (cytosol)
   Genes: NL_bin_38_GM000588

14. L-glutamate 5-semialdehyde dehydratase (spontaneous)
   L-Glutamate 5-semialdehyde => 1-Pyrroline-5-carboxylate + H2O + H+  (cytosol)
   Genes: none (spontaneous)

15. Pyrroline-5-carboxylate reductase, EC 1.5.1.2
   1-Pyrroline-5-carboxylate + 2 H+ + NADPH => NADP+ + L-Proline  (cytosol)
   Genes: NL_bin_38_GM001433

16. Pyrroline-5-carboxylate reductase(nadh), EC 1.5.1.2, 1.5.99.8
   1-Pyrroline-5-carboxylate + 2 H+ + NADH => NAD+ + L-Proline  (cytosol)
   Genes: NL_bin_38_GM001433

17. Succinate-semialdehyde dehydrogenase (NAD), EC 1.2.1.16, 1.2.1.24
   H2O + NAD+ + Succinic semialdehyde => 2 H+ + NADH + Succinate  (cytosol)
   Genes: NL_bin_38_GM000833

Genes: NL_bin_38_GM000666, NL_bin_38_GM000667, NL_bin_38_GM000110, NL_bin_38_GM000668, NL_bin_38_GM001458, NL_bin_38_GM000699, NL_bin_38_GM000698, NL_bin_38_GM000588, NL_bin_38_GM000587, NL_bin_38_GM000534, NL_bin_38_GM001433, NL_bin_38_GM000833